Glycine, serine and threonine metabolism - Bifidobacterium animalis subsp. lactis ATCC 27673
KEGG pathway banl00260
Organism: Bifidobacterium animalis subsp. lactis ATCC 27673 (Prokaryotes > Bacteria > Actinomycetota > Bifidobacterium)
Projected from a reference pathway through KEGG orthologs, so not all of it need apply to this organism.
Class: Metabolism > Amino acid metabolism

[Threonine biosynthesis, aspartate => homoserine => threonine (module M00018, complete in this genome)]
(1) L-Aspartate => 4-Phospho-L-aspartate. ATP + L-Aspartate <=> ADP + 4-Phospho-L-aspartate (R00480, EC 2.7.2.4). Catalysed by aspartate kinase: BLAC_01105.
(2) 4-Phospho-L-aspartate => L-Aspartate 4-semialdehyde. L-Aspartate 4-semialdehyde + Orthophosphate + NADP+ <=> 4-Phospho-L-aspartate + NADPH + H+ (R02291, EC 1.2.1.11). Catalysed by aspartate-semialdehyde dehydrogenase: BLAC_01115.
(3) L-Aspartate 4-semialdehyde <=> L-Homoserine. L-Homoserine + NAD+ <=> L-Aspartate 4-semialdehyde + NADH + H+ (R01773, EC 1.1.1.3). Catalysed by homoserine dehydrogenase: BLAC_07175. Alternatively: L-Homoserine + NADP+ <=> L-Aspartate 4-semialdehyde + NADPH + H+ (R01775, EC 1.1.1.3). Catalysed by homoserine dehydrogenase: BLAC_07175.
(4) L-Homoserine => O-Phospho-L-homoserine. ATP + L-Homoserine <=> ADP + O-Phospho-L-homoserine (R01771, EC 2.7.1.39). Catalysed by homoserine kinase: BLAC_07170.
(5) O-Phospho-L-homoserine => L-Threonine. O-Phospho-L-homoserine + H2O <=> L-Threonine + Orthophosphate (R01466, EC 4.2.3.1). Catalysed by threonine synthase: BLAC_03780.

[Serine biosynthesis, glycerate-3P => serine (module M00020, complete in this genome)]
(1) 3-Phospho-D-glycerate <=> 3-Phosphonooxypyruvate. 3-Phospho-D-glycerate + NAD+ <=> 3-Phosphonooxypyruvate + NADH + H+ (R01513, EC 1.1.1.95). Catalysed by D-3-phosphoglycerate dehydrogenase / 2-oxoglutarate reductase: BLAC_06100.
(2) 3-Phosphonooxypyruvate <=> O-Phospho-L-serine. O-Phospho-L-serine + 2-Oxoglutarate <=> 3-Phosphonooxypyruvate + L-Glutamate (R04173, EC 2.6.1.52). Catalysed by phosphoserine aminotransferase: BLAC_02280.
(3) O-Phospho-L-serine => L-Serine. O-Phospho-L-serine + H2O <=> L-Serine + Orthophosphate (R00582, EC 3.1.3.3). Catalysed by phosphoserine phosphatase: BLAC_03195.

[Further reactions]
- L-Serine => Pyruvate. L-Serine <=> Pyruvate + Ammonia (R00220, EC 4.3.1.17, 4.3.1.19). Catalysed by L-serine dehydratase: BLAC_05105; threonine dehydratase: BLAC_07900.
- L-Serine + L-Homocysteine => L-Cystathionine. L-Serine + L-Homocysteine <=> L-Cystathionine + H2O (R01290, EC 4.2.1.22). Catalysed by cystathionine beta-synthase: BLAC_02845.
- Dihydrolipoylprotein => Lipoylprotein. Dihydrolipoylprotein + NAD+ <=> Lipoylprotein + NADH + H+ (R03815, EC 1.8.1.4). Catalysed by dihydrolipoyl dehydrogenase: BLAC_03575.
- L-Threonine <=> Glycine. L-Threonine <=> Glycine + Acetaldehyde (R00751, EC 4.1.2.48). Catalysed by threonine aldolase: BLAC_03100.
- Glycine <=> L-Allothreonine. L-Allothreonine <=> Glycine + Acetaldehyde (R06171, EC 4.1.2.48). Catalysed by threonine aldolase: BLAC_03100.
- L-Threonine => 2-Oxobutanoate. L-Threonine <=> 2-Oxobutanoate + Ammonia (R00996, EC 4.3.1.19). Catalysed by threonine dehydratase: BLAC_07900.
- L-Serine => L-Cysteine. L-Serine + Hydrogen sulfide <=> L-Cysteine + H2O (R00891, EC 4.2.1.22). Catalysed by cystathionine beta-synthase: BLAC_02845.
- L-Serine => L-Tryptophan. L-Serine + Indoleglycerol phosphate <=> L-Tryptophan + D-Glyceraldehyde 3-phosphate + H2O (R02722, EC 4.2.1.20). Catalysed by tryptophan synthase alpha chain: trpA (BLAC_04025); tryptophan synthase beta chain: BLAC_04020.
- 2-Phospho-D-glycerate <=> 3-Phospho-D-glycerate (R01518, EC 5.4.2.11). Catalysed by 2,3-bisphosphoglycerate-dependent phosphoglycerate mutase: BLAC_03835, gpmA (BLAC_02235).

[Other genes on the map]
- BLAC_06835: glycine cleavage system H protein [K02437]

[Modules complete in this genome]
- Serine biosynthesis, glycerate-3P => serine (M00020)
- Threonine biosynthesis, aspartate => homoserine => threonine (M00018)
